887712.6 (emmamglass/PATHGENN): Aminoacyl-tRNA biosynthesis
Organism: Chlamydia trachomatis L2c
21 reactions and 23 genes.
The model file names no subsystems; reactions are grouped by the subsystem or pathway that their identifiers have in BiGG, VMH, KEGG or MetaCyc, so a group may be only a fragment of its pathway.
Identifiers like ctrp:L11322_00408 are KEGG genes, often of other species, which seem to stand in for this genome's matching genes.

- tRNA(Pro) + L-Proline + ATP <=> L-Prolyl-tRNA(Pro) + AMP + PPi + 2 H+ in the cytosol. L-Proline:tRNA(Pro) ligase (AMP-forming) (EC 6.1.1.15), encoded by ctrp:L11322_00408.
- tRNA(Ala) + ATP + L-Alanine <=> L-Alanyl-tRNA + PPi + AMP + H+ in the cytosol. Alanine---Trna Ligase (EC 6.1.1.7), encoded by cra:CTO_0815 or ctrp:L11322_00794.
- tRNA(Phe) + ATP + L-Phenylalanine <=> L-Phenylalanyl-tRNA(Phe) + PPi + AMP + H+ in the cytosol. L-Phenylalanine:tRNA(Ala) ligase (AMP-forming) (EC 6.1.1.20), encoded by ctb:CTL0736 or ctrp:L11322_00889.
- tRNA(Gly) + ATP + Glycine <=> Glycyl-tRNA(Gly) + PPi + AMP + H+ in the cytosol. Glycine:tRNA(Gly) ligase (AMP-forming) (EC 6.1.1.14), encoded by ctrp:L11322_00844.
- L-Tryptophan + tRNA(Trp) + ATP <=> L-Tryptophanyl-tRNA(Trp) + PPi + AMP + H+ in the cytosol. L-Tryptophan -tRNA(Trp) ligase (AMP-forming) (EC 6.1.1.2), encoded by ctlf:CTLFINAL_04425.
- L-Threonine + tRNA(Thr) + ATP <=> L-Threonyl-tRNA(Thr) + PPi + AMP + 2 H+ in the cytosol. L-Threonine:tRNA(Thr) ligase (AMP-forming) (EC 6.1.1.3), encoded by ctlf:CTLFINAL_04405.
- tRNA(Ser) + ATP + L-Serine <=> L-Seryl-tRNA(Ser) + PPi + AMP + 2 H+ in the cytosol. L-Serine:tRNA(Ser) ligase (AMP-forming) (EC 6.1.1.11), encoded by ctr:CT_729.
- L-Arginine + tRNA(Arg) + ATP <=> L-Arginyl-tRNA + PPi + AMP + H+ in the cytosol. Arginyl-tRNA synthetase (EC 6.1.1.19), encoded by ctrp:L11322_00474.
- L-Histidine + tRNA(His) + ATP <=> L-Histidyl-tRNA(His) + PPi + AMP + H+ in the cytosol. Histidyl-tRNA synthetase (EC 6.1.1.21), encoded by ctrp:L11322_00571.
- tRNA(Met) + ATP + L-Methionine <=> L-Methionyl-tRNA + PPi + AMP + H+ in the cytosol. L-Methionine:tRNAMet ligase (AMP-forming) (EC 6.1.1.10), encoded by ctrp:L11322_00034.
- tRNA(Tyr) + ATP + L-Tyrosine <=> L-Tyrosyl-tRNA(Tyr) + PPi + AMP + H+ in the cytosol. L-Tyrosine:tRNA(Tyr) ligase (AMP-forming) (EC 6.1.1.1), encoded by ctr:CT_062.
- tRNA(Lys) + ATP + L-Lysine <=> L-Lysyl-tRNA + PPi + AMP in the cytosol. L-Lysine:tRNALys ligase (AMP-forming) (EC 6.1.1.6), encoded by ctrp:L11322_00830.
- tRNA(Ile) + ATP + L-Isoleucine <=> L-Isoleucyl-tRNA(Ile) + PPi + AMP + H+ in the cytosol. Isoleucyl-tRNA synthetase (EC 6.1.1.5), encoded by ctlj:L1115_00021 or gxl:H845_2502.
- tRNA(Asp) + ATP + L-Aspartate <=> L-Aspartyl-tRNA(Asp) + PPi + AMP + H+ in the cytosol. Aspartyl-tRNA synthetase (EC 6.1.1.12, 6.1.1.23), encoded by ctrp:L11322_00570.
- tRNA(Val) + ATP + L-Valine <=> L-Valyl-tRNA(Val) + PPi + AMP + H+ in the cytosol. L-Valine:tRNAVal ligase (AMP-forming) (EC 6.1.1.9), encoded by ctb:CTL0554.
- tRNA(Leu) + ATP + L-Leucine <=> L-Leucyl-tRNA + PPi + AMP + H+ in the cytosol. L-Leucine:tRNA(Leu) ligase (AMP-forming) (EC 6.1.1.4), encoded by ctrp:L11322_00213.
- tRNA(Cys) + ATP + L-Cysteine <=> L-Cysteinyl-tRNA(Cys) + PPi + AMP + H+ in the cytosol. L-Cysteine:tRNA(Cys) ligase (AMP-forming) (EC 6.1.1.16), encoded by ctd:CTDEC_0782.
- ATP + L-Asparagine + tRNA(Asn) <=> PPi + AMP + H+ + Asn-tRNA(Asn) in the cytosol. Asparaginyl-Trna Synthetase, Miotchondrial (EC 6.1.1.22), no gene assigned.
- Asn-tRNA(Asn) + ADP + Phosphate + L-Glutamate + 2 H+ <=> Asp-tRNA(Asn) + H2O + ATP + L-Glutamine in the cytosol. Asp-tRNA(Asn):L-glutamine amido-ligase (ADP-forming) (EC 6.3.5.6), encoded by ctr:CT_002 or ctrd:SOTOND1_00005 or ctrd:SOTOND1_00004.
- L-Glutamine + Glu-tRNA(Gln) + H2O + ATP <=> Gln-tRNA(Gln) + ADP + Phosphate + L-Glutamate + H+ in the cytosol. Glu-Trna(Gln):L-Glutamine Amido-Ligase(Adp-Forming) (EC 6.3.5.7), encoded by ctr:CT_002 or ctrd:SOTOND1_00005 or ctrd:SOTOND1_00004.
- ATP + L-Glutamate + tRNA(Gln) <=> PPi + AMP + Glu-tRNA(Gln) in the cytosol. Glutamate-Trna Ligase (Glutamyl-Trna Synthetase) (Glurs), Putative (EC 6.1.1.24), no gene assigned.

Genes: ctrp:L11322_00408, cra:CTO_0815, ctrp:L11322_00794, ctr:CT_002, ctrd:SOTOND1_00005, ctrd:SOTOND1_00004, ctb:CTL0736, ctrp:L11322_00889, ctrp:L11322_00844, ctlf:CTLFINAL_04425, ctlf:CTLFINAL_04405, ctr:CT_729, ctrp:L11322_00474, ctrp:L11322_00571, ctrp:L11322_00034, ctr:CT_062, ctrp:L11322_00830, ctlj:L1115_00021, gxl:H845_2502, ctrp:L11322_00570, ctb:CTL0554, ctrp:L11322_00213, ctd:CTDEC_0782